Squalene and cholesterol synthesis in Escherichia coli EC4013
Subsystem of AGORA2 Escherichia coli EC4013, a genome-scale metabolic model of Escherichia coli EC4013, version 2.01. It holds 4 reactions and 7 genes.

1. Diphosphomevalonate Decarboxylase, Cytosol
   (R)-5-Diphosphomevalonate + ATP => ADP + CO2 + Isopentenyl diphosphate + phosphate  (cytosol)
   Genes: WP_000137640.1

2. Isopentenyl-Diphosphate D-Isomerase, EC 5.3.3.2
   Isopentenyl diphosphate <=> Dimethylallyl diphosphate  (cytosol)
   Genes: ECEC4013_RS06815 or WP_001192814.1

3. (2E,6E)-farnesyl-diphosphate diphosphate-lyase(alpha-farnesene-forming)
   Farnesyl diphosphate <=> alpha-Farnesene + Diphosphate  (cytosol)
   Genes: WP_001297933.1 or ECEC4013_RS09510

4. Mevalonate Kinase (ATP) Cytosol
   ATP + (R)-mevalonate => (R)-5-phosphonatomevalonate(3-) + ADP + H+  (cytosol)
   Genes: WP_001219315.1 or ECEC4013_RS09110

Genes: WP_000137640.1, WP_001297933.1, ECEC4013_RS09510, ECEC4013_RS06815, WP_001192814.1, WP_001219315.1, ECEC4013_RS09110